AGORA2 Escherichia coli P0305260 7: Purine catabolism
Organism: Escherichia coli P0305260 7
14 reactions and 16 genes.

1. 5aizc decarboxylase, EC 4.1.1.21
   5-amino-1-(5-phospho-D-ribosyl)imidazole-4-carboxylate + H+ => 5-amino-1-(5-phospho-D-ribosyl)imidazole + CO2  (cytosol)
   Genes: (ECP03052607_RS02965 and ECP03052607_RS02970) or ECP03052607_RS02965 or ECP03052607_RS02970

2. Adenosine Deaminase, EC 3.5.4.4
   Adenosine + H2O + H+ => Inosine + Ammonium  (cytosol)
   Genes: ECP03052607_RS08915

3. Purine-Nucleoside Phosphorylase (Inosine), EC 2.4.2.1, 2.4.2.15
   Inosine + phosphate <=> Hypoxanthine + alpha-D-Ribose 1-phosphate  (cytosol)
   Genes: ECP03052607_RS23730 or ECP03052607_RS13240

4. Purine-Nucleoside Phosphorylase (Deoxyinosine), EC 2.4.2.1, 2.4.2.4
   Deoxyinosine + phosphate <=> 2-Deoxy-D-ribose 1-phosphate + Hypoxanthine  (cytosol)
   Genes: ECP03052607_RS23730 or ECP03052607_RS13240

5. Purine-Nucleoside Phosphorylase (Deoxyadenosine), EC 2.4.2.1
   2-deoxyadenosine + phosphate <=> 2-Deoxy-D-ribose 1-phosphate + Adenine  (cytosol)
   Genes: ECP03052607_RS23730 or ECP03052607_RS13240

6. Purine-Nucleoside Phosphorylase (Deoxyguanosine), EC 2.4.2.1, 2.4.2.4
   Deoxyguanosine + phosphate <=> 2-Deoxy-D-ribose 1-phosphate + Guanine  (cytosol)
   Genes: ECP03052607_RS23730 or ECP03052607_RS13240

7. Purine-Nucleoside Phosphorylase (Guanosine), EC 2.4.2.1, 2.4.2.15
   Guanosine + phosphate <=> Guanine + alpha-D-Ribose 1-phosphate  (cytosol)
   Genes: ECP03052607_RS23730 or ECP03052607_RS13240

8. adenosine hydrolase, EC 3.2.2.8
   Adenosine + H2O => Adenine + D-ribose  (cytosol)
   Genes: ECP03052607_RS00075 or ECP03052607_RS11985

9. allantoinase, EC 3.5.2.5
   Allantoin + H2O => allantoate + H+  (cytosol)
   Genes: ECP03052607_RS02915

10. 5-Nucleotidase (IMP), EC 3.1.3.5, 3.1.3.99
   H2O + IMP => Inosine + phosphate  (cytosol)
   Genes: ECP03052607_RS02760

11. ureidoglycolate dehydrogenase, EC 1.1.1.154
   NAD+ + (-)-Ureidoglycolate => H+ + NADH + Oxalureate  (cytosol)
   Genes: ECP03052607_RS02940

12. (S)-urdglyc[c]:nad[c]P+ oxidoreductase, EC 1.1.1.154
   NADP+ + (-)-Ureidoglycolate <=> H+ + NADPH + Oxalureate  (cytosol)
   Genes: ECP03052607_RS02940

13. Xanthine phosphoribosyltransferase, reversible, EC 2.4.2.22, 2.4.2.8
   Diphosphate + Xanthosine 5-phosphate <=> 5-Phospho-alpha-D-ribose 1-diphosphate + Xanthine  (cytosol)
   Genes: ECP03052607_RS00570 or ECP03052607_RS01460

14. Xanthine:NAD+ Oxidoreductase, EC 1.17.1.4
   H2O + NAD+ + Xanthine => H+ + NADH + Urate  (cytosol)
   Genes: ECP03052607_RS01795 or (ECP03052607_RS15465 and ECP03052607_RS15460 and ECP03052607_RS15455)